Biotin metabolism in Firmicutes bacterium CAG:240
Subsystem of 1263013.0 (lanl/friendlyNets), a genome-scale metabolic model of Firmicutes bacterium CAG:240. It holds 3 reactions and 1 gene.
The model file names no subsystems; reactions are grouped by the subsystem or pathway that their identifiers have in BiGG, VMH, KEGG or MetaCyc, so a group may be only a fragment of its pathway.

- BIOT + ATP => PPi + Biotinyl-5-AMP in the cytosol. Biotin:CoA ligase (AMP-forming) (EC 6.2.1.11, 6.3.4.10, 6.3.4.11), encoded by CDB44678.1.
- Biotinyl-5-AMP + Apo-[carboxylase] <=> Holo-[carboxylase] + AMP + H+ in the cytosol. Biotinyl-5'-AMP:apo-[carboxylase] ligase (AMP-forming) (EC 6.3.4.10, 6.3.4.11, 6.3.4.15), encoded by CDB44678.1.
- 8-Amino-7-oxononanoate + S-Adenosyl-L-methionine => 7-8-Diaminononanoate + S-Adenosyl-4-methylthio-2-oxobutanoate in the cytosol. S-Adenosyl-L-methionine:8-amino-7-oxononanoate aminotransferase (EC 2.6.1.62), no gene assigned.